One subsystem of SRR9205675.asm1 (Gibbons-Lab/2021_microbiome_course_data), a genome-scale metabolic model of an organism or community that the file does not name: 3 reactions and 4 genes.
The model file names no subsystems; reactions are grouped by the subsystem or pathway that their identifiers have in BiGG, VMH, KEGG or MetaCyc, so a group may be only a fragment of its pathway.

reaction | equation | compartment | EC | gene rule | PMID
Acid phosphatase (FMN) | FMN C17H19N4O9P + H2O → Phosphate + Riboflavin C17H20N4O6 | cytosol | 3.1.3.102, 3.1.3.2 | k141_160_74 or k141_92_57 | -
GTP cyclohydrolase II | GTP + 3 H2O → 2 5 Diamino 6 hydroxy 4 5 phosphoribosylamino pyrimidine + Formate + 2 H+ + Diphosphate | cytosol | - | k141_89_10 | -
Diaminohydroxyphosphoribosylaminopyrimidine deaminase | 2 5 Diamino 6 hydroxy 4 5 phosphoribosylamino pyrimidine + H2O + H+ → 5-Amino-6-(5'-phosphoribosylamino)uracil + Ammonium | cytosol | - | k141_145_167 | -

Genes: k141_160_74, k141_92_57, k141_145_167, k141_89_10

Subsystem: Riboflavin metabolism